Vitamin B6 metabolism in Roseburia hominis (strain DSM 16839 / NCIMB 14029 / A2-183)
Subsystem of Path2Models BMID000000140592, a genome-scale metabolic model of Roseburia hominis (strain DSM 16839 / NCIMB 14029 / A2-183). It holds 9 reactions and 7 genes.
The model assigns no subsystems; reactions are grouped by the KEGG pathway of their KEGG reaction, so a group may be only a fragment of its pathway. Arrows are two-way because the pipeline did not curate directions.

- 2 H(+) + (2S)-2-amino-3-oxo-4-(phosphonatooxy)butanoate <=> 3-ammonio-2-oxopropyl phosphate(1-) + CO(2) in the intracellular. R07406 (EC 1.1.1.262), no gene assigned. KEGG R07406.
- H(+) + 2 H2O + pyridoxine 5'-phosphate(2-) + phosphate <=> 3-ammonio-2-oxopropyl phosphate(1-) + 1-deoxy-D-xylulose 5-phosphate(2-) in the intracellular. pyridoxine 5'-phosphate synthase (EC 2.6.99.2), no gene assigned. KEGG R05838.
- dioxygen + pyridoxine 5'-phosphate(2-) <=> pyridoxal 5'-phosphate + hydrogen peroxide in the intracellular. Pyridoxine 5-phosphate:oxygen oxidoreductase (EC 1.4.3.5), no gene assigned. KEGG R00278.
- H2O + 4-(phosphonooxy)-L-threonine <=> 4-hydroxy-L-threonine + phosphate in the intracellular. O-Phospho-4-hydroxy-L-threonine phospho-lyase (adding water) (EC 4.2.3.1), encoded by thrC. KEGG R05086.
- 2-oxoglutarate + 4-(phosphonooxy)-L-threonine <=> (R)-3-hydroxy-2-oxo-4-(phosphonatoooxy)butanoate + L-glutamate in the intracellular. O-Phospho-4-hydroxy-L-threonine:2-oxoglutarate aminotransferase (EC 2.6.1.52), encoded by serC or MetaCyc_GHYQ_1279_MONOMER. KEGG R05085.
- H(+) + NADH(2-) + (R)-3-hydroxy-2-oxo-4-(phosphonatoooxy)butanoate <=> 4-O-phosphonato-D-erythronate(3-) + NAD(+) in the intracellular. 4-phospho-D-erythronate:NAD+ 2-oxidoreductase (EC 1.1.1.290), encoded by MetaCyc_GHYQ_1280_MONOMER. KEGG R04210.
- H2O + D-erythrose 4-phosphate(2-) + NAD(+) <=> 2 H(+) + NADH(2-) + 4-O-phosphonato-D-erythronate(3-) in the intracellular. D-erythrose 4-phosphate:NAD+ oxidoreductase (EC 1.2.1.72), encoded by MetaCyc_GHYQ_1064_MONOMER. KEGG R01825.
- 2 H(+) + NADH(2-) + (2S)-2-amino-3-oxo-4-(phosphonatooxy)butanoate <=> 4-(phosphonooxy)-L-threonine + NAD(+) in the intracellular. NAD-dependent threonine 4-phosphate dehydrogenase (EC 1.1.1.262), no gene assigned. KEGG R05681.
- H(+) + NADH(2-) + 4-pyridoxolactone <=> pyridoxal + NAD(+) in the intracellular. Pyridoxal:NAD+ 4-oxidoreductase (EC 1.1.1.107), encoded by MetaCyc_GHYQ_2843_MONOMER or MetaCyc_GHYQ_2999_MONOMER. KEGG R01707.